Gastric triacylglycerol lipase (gene LIPF, UniProt P07098, HMDBP00236, locus 10q23.31); also called GL, Gastric lipase (part 24 of 28)

Organism: Homo sapiens

Associated metabolites:
TG(20:4(5Z,8Z,11Z,14Z)/O-18:0/20:5(5Z,8Z,11Z,14Z,17Z)); TG(20:4(5Z,8Z,11Z,14Z)/O-18:0/22:5(7Z,10Z,13Z,16Z,19Z)); TG(20:4(5Z,8Z,11Z,14Z)/O-18:0/22:6(4Z,7Z,10Z,13Z,16Z,19Z)); TG(22:2(13Z,16Z)/14:0/22:2(13Z,16Z)); TG(22:2(13Z,16Z)/14:0/22:4(7Z,10Z,13Z,16Z)); TG(22:2(13Z,16Z)/14:0/22:5(4Z,7Z,10Z,13Z,16Z)); TG(22:2(13Z,16Z)/14:0/18:3(9Z,12Z,15Z)); TG(22:2(13Z,16Z)/14:0/18:4(6Z,9Z,12Z,15Z)); TG(22:2(13Z,16Z)/14:0/20:4(8Z,11Z,14Z,17Z)); TG(22:2(13Z,16Z)/14:0/20:5(5Z,8Z,11Z,14Z,17Z)); TG(22:2(13Z,16Z)/14:0/22:5(7Z,10Z,13Z,16Z,19Z)); TG(22:2(13Z,16Z)/14:0/22:6(4Z,7Z,10Z,13Z,16Z,19Z)); TG(22:2(13Z,16Z)/14:0/O-18:0); TG(22:2(13Z,16Z)/15:0/22:2(13Z,16Z)); TG(22:2(13Z,16Z)/15:0/22:4(7Z,10Z,13Z,16Z)); TG(22:2(13Z,16Z)/15:0/22:5(4Z,7Z,10Z,13Z,16Z)); TG(22:2(13Z,16Z)/15:0/18:3(9Z,12Z,15Z)); TG(22:2(13Z,16Z)/15:0/18:4(6Z,9Z,12Z,15Z)); TG(22:2(13Z,16Z)/15:0/20:4(8Z,11Z,14Z,17Z)); TG(22:2(13Z,16Z)/15:0/20:5(5Z,8Z,11Z,14Z,17Z)); TG(22:2(13Z,16Z)/15:0/22:5(7Z,10Z,13Z,16Z,19Z)); TG(22:2(13Z,16Z)/15:0/22:6(4Z,7Z,10Z,13Z,16Z,19Z)); TG(22:2(13Z,16Z)/15:0/O-18:0); TG(22:2(13Z,16Z)/16:0/22:2(13Z,16Z)); TG(22:2(13Z,16Z)/16:0/22:4(7Z,10Z,13Z,16Z)); TG(22:2(13Z,16Z)/16:0/22:5(4Z,7Z,10Z,13Z,16Z)); TG(22:2(13Z,16Z)/16:0/18:3(9Z,12Z,15Z)); TG(22:2(13Z,16Z)/16:0/18:4(6Z,9Z,12Z,15Z)); TG(22:2(13Z,16Z)/16:0/20:4(8Z,11Z,14Z,17Z)); TG(22:2(13Z,16Z)/16:0/20:5(5Z,8Z,11Z,14Z,17Z)); TG(22:2(13Z,16Z)/16:0/22:5(7Z,10Z,13Z,16Z,19Z)); TG(22:2(13Z,16Z)/16:0/22:6(4Z,7Z,10Z,13Z,16Z,19Z)); TG(22:2(13Z,16Z)/16:0/O-18:0); TG(22:2(13Z,16Z)/18:0/22:2(13Z,16Z)); TG(22:2(13Z,16Z)/18:0/22:4(7Z,10Z,13Z,16Z)); TG(22:2(13Z,16Z)/18:0/22:5(4Z,7Z,10Z,13Z,16Z)); TG(22:2(13Z,16Z)/18:0/18:3(9Z,12Z,15Z)); TG(22:2(13Z,16Z)/18:0/18:4(6Z,9Z,12Z,15Z)); TG(22:2(13Z,16Z)/18:0/20:4(8Z,11Z,14Z,17Z)); TG(22:2(13Z,16Z)/18:0/20:5(5Z,8Z,11Z,14Z,17Z)); TG(22:2(13Z,16Z)/18:0/22:5(7Z,10Z,13Z,16Z,19Z)); TG(22:2(13Z,16Z)/18:0/22:6(4Z,7Z,10Z,13Z,16Z,19Z)); TG(22:2(13Z,16Z)/18:0/O-18:0); TG(22:2(13Z,16Z)/20:0/22:2(13Z,16Z)); TG(22:2(13Z,16Z)/20:0/22:4(7Z,10Z,13Z,16Z)); TG(22:2(13Z,16Z)/20:0/22:5(4Z,7Z,10Z,13Z,16Z)); TG(22:2(13Z,16Z)/20:0/18:3(9Z,12Z,15Z)); TG(22:2(13Z,16Z)/20:0/18:4(6Z,9Z,12Z,15Z)); TG(22:2(13Z,16Z)/20:0/20:4(8Z,11Z,14Z,17Z)); TG(22:2(13Z,16Z)/20:0/20:5(5Z,8Z,11Z,14Z,17Z)); TG(22:2(13Z,16Z)/20:0/22:5(7Z,10Z,13Z,16Z,19Z)); TG(22:2(13Z,16Z)/20:0/22:6(4Z,7Z,10Z,13Z,16Z,19Z)); TG(22:2(13Z,16Z)/20:0/O-18:0); TG(22:2(13Z,16Z)/22:0/22:2(13Z,16Z)); TG(22:2(13Z,16Z)/22:0/22:4(7Z,10Z,13Z,16Z)); TG(22:2(13Z,16Z)/22:0/22:5(4Z,7Z,10Z,13Z,16Z)); TG(22:2(13Z,16Z)/22:0/18:3(9Z,12Z,15Z)); TG(22:2(13Z,16Z)/22:0/18:4(6Z,9Z,12Z,15Z)); TG(22:2(13Z,16Z)/22:0/20:4(8Z,11Z,14Z,17Z)); TG(22:2(13Z,16Z)/22:0/20:5(5Z,8Z,11Z,14Z,17Z)); TG(22:2(13Z,16Z)/22:0/22:5(7Z,10Z,13Z,16Z,19Z)); TG(22:2(13Z,16Z)/22:0/22:6(4Z,7Z,10Z,13Z,16Z,19Z)); TG(22:2(13Z,16Z)/22:0/O-18:0); TG(22:2(13Z,16Z)/24:0/22:2(13Z,16Z)); TG(22:2(13Z,16Z)/24:0/22:4(7Z,10Z,13Z,16Z)); TG(22:2(13Z,16Z)/24:0/22:5(4Z,7Z,10Z,13Z,16Z)); TG(22:2(13Z,16Z)/24:0/18:3(9Z,12Z,15Z)); TG(22:2(13Z,16Z)/24:0/18:4(6Z,9Z,12Z,15Z)); TG(22:2(13Z,16Z)/24:0/20:4(8Z,11Z,14Z,17Z)); TG(22:2(13Z,16Z)/24:0/20:5(5Z,8Z,11Z,14Z,17Z)); TG(22:2(13Z,16Z)/24:0/22:5(7Z,10Z,13Z,16Z,19Z)); TG(22:2(13Z,16Z)/24:0/22:6(4Z,7Z,10Z,13Z,16Z,19Z)); TG(22:2(13Z,16Z)/24:0/O-18:0); TG(22:2(13Z,16Z)/14:1(9Z)/22:2(13Z,16Z)); TG(22:2(13Z,16Z)/14:1(9Z)/22:4(7Z,10Z,13Z,16Z)); TG(22:2(13Z,16Z)/14:1(9Z)/22:5(4Z,7Z,10Z,13Z,16Z)); TG(22:2(13Z,16Z)/14:1(9Z)/18:3(9Z,12Z,15Z)); TG(22:2(13Z,16Z)/14:1(9Z)/18:4(6Z,9Z,12Z,15Z)); TG(22:2(13Z,16Z)/14:1(9Z)/20:4(8Z,11Z,14Z,17Z)); TG(22:2(13Z,16Z)/14:1(9Z)/20:5(5Z,8Z,11Z,14Z,17Z)); TG(22:2(13Z,16Z)/14:1(9Z)/22:5(7Z,10Z,13Z,16Z,19Z)); TG(22:2(13Z,16Z)/14:1(9Z)/22:6(4Z,7Z,10Z,13Z,16Z,19Z)); TG(22:2(13Z,16Z)/14:1(9Z)/O-18:0); TG(22:2(13Z,16Z)/16:1(9Z)/22:2(13Z,16Z)); TG(22:2(13Z,16Z)/16:1(9Z)/22:4(7Z,10Z,13Z,16Z)); TG(22:2(13Z,16Z)/16:1(9Z)/22:5(4Z,7Z,10Z,13Z,16Z)); TG(22:2(13Z,16Z)/16:1(9Z)/18:3(9Z,12Z,15Z)); TG(22:2(13Z,16Z)/16:1(9Z)/18:4(6Z,9Z,12Z,15Z)); TG(22:2(13Z,16Z)/16:1(9Z)/20:4(8Z,11Z,14Z,17Z)); TG(22:2(13Z,16Z)/16:1(9Z)/20:5(5Z,8Z,11Z,14Z,17Z)); TG(22:2(13Z,16Z)/16:1(9Z)/22:5(7Z,10Z,13Z,16Z,19Z)); TG(22:2(13Z,16Z)/16:1(9Z)/22:6(4Z,7Z,10Z,13Z,16Z,19Z)); TG(22:2(13Z,16Z)/16:1(9Z)/O-18:0); TG(22:2(13Z,16Z)/18:1(11Z)/22:2(13Z,16Z)); TG(22:2(13Z,16Z)/18:1(11Z)/22:4(7Z,10Z,13Z,16Z)); TG(22:2(13Z,16Z)/18:1(11Z)/22:5(4Z,7Z,10Z,13Z,16Z)); TG(22:2(13Z,16Z)/18:1(11Z)/18:3(9Z,12Z,15Z)); TG(22:2(13Z,16Z)/18:1(11Z)/18:4(6Z,9Z,12Z,15Z)); TG(22:2(13Z,16Z)/18:1(11Z)/20:4(8Z,11Z,14Z,17Z)); TG(22:2(13Z,16Z)/18:1(11Z)/20:5(5Z,8Z,11Z,14Z,17Z)); TG(22:2(13Z,16Z)/18:1(11Z)/22:5(7Z,10Z,13Z,16Z,19Z)); TG(22:2(13Z,16Z)/18:1(11Z)/22:6(4Z,7Z,10Z,13Z,16Z,19Z)); TG(22:2(13Z,16Z)/18:1(11Z)/O-18:0); TG(22:2(13Z,16Z)/18:1(9Z)/22:2(13Z,16Z)); TG(22:2(13Z,16Z)/18:1(9Z)/22:4(7Z,10Z,13Z,16Z)); TG(22:2(13Z,16Z)/18:1(9Z)/22:5(4Z,7Z,10Z,13Z,16Z)); TG(22:2(13Z,16Z)/18:1(9Z)/18:3(9Z,12Z,15Z)); TG(22:2(13Z,16Z)/18:1(9Z)/18:4(6Z,9Z,12Z,15Z)); TG(22:2(13Z,16Z)/18:1(9Z)/20:4(8Z,11Z,14Z,17Z)); TG(22:2(13Z,16Z)/18:1(9Z)/20:5(5Z,8Z,11Z,14Z,17Z)); TG(22:2(13Z,16Z)/18:1(9Z)/22:5(7Z,10Z,13Z,16Z,19Z)); TG(22:2(13Z,16Z)/18:1(9Z)/22:6(4Z,7Z,10Z,13Z,16Z,19Z)); TG(22:2(13Z,16Z)/18:1(9Z)/O-18:0); TG(22:2(13Z,16Z)/20:1(11Z)/22:2(13Z,16Z)); TG(22:2(13Z,16Z)/20:1(11Z)/22:4(7Z,10Z,13Z,16Z)); TG(22:2(13Z,16Z)/20:1(11Z)/22:5(4Z,7Z,10Z,13Z,16Z)); TG(22:2(13Z,16Z)/20:1(11Z)/18:3(9Z,12Z,15Z)); TG(22:2(13Z,16Z)/20:1(11Z)/18:4(6Z,9Z,12Z,15Z)); TG(22:2(13Z,16Z)/20:1(11Z)/20:4(8Z,11Z,14Z,17Z)); TG(22:2(13Z,16Z)/20:1(11Z)/20:5(5Z,8Z,11Z,14Z,17Z)); TG(22:2(13Z,16Z)/20:1(11Z)/22:5(7Z,10Z,13Z,16Z,19Z)); TG(22:2(13Z,16Z)/20:1(11Z)/22:6(4Z,7Z,10Z,13Z,16Z,19Z)); TG(22:2(13Z,16Z)/20:1(11Z)/O-18:0); TG(22:2(13Z,16Z)/20:3(5Z,8Z,11Z)/22:2(13Z,16Z)); TG(22:2(13Z,16Z)/20:3(5Z,8Z,11Z)/22:4(7Z,10Z,13Z,16Z)); TG(22:2(13Z,16Z)/20:3(5Z,8Z,11Z)/22:5(4Z,7Z,10Z,13Z,16Z)); TG(22:2(13Z,16Z)/20:3(5Z,8Z,11Z)/18:3(9Z,12Z,15Z)); TG(22:2(13Z,16Z)/20:3(5Z,8Z,11Z)/18:4(6Z,9Z,12Z,15Z)); TG(22:2(13Z,16Z)/20:3(5Z,8Z,11Z)/20:4(8Z,11Z,14Z,17Z)); TG(22:2(13Z,16Z)/20:3(5Z,8Z,11Z)/20:5(5Z,8Z,11Z,14Z,17Z)); TG(22:2(13Z,16Z)/20:3(5Z,8Z,11Z)/22:5(7Z,10Z,13Z,16Z,19Z)); TG(22:2(13Z,16Z)/20:3(5Z,8Z,11Z)/22:6(4Z,7Z,10Z,13Z,16Z,19Z)); TG(22:2(13Z,16Z)/20:3(5Z,8Z,11Z)/O-18:0); TG(22:2(13Z,16Z)/22:1(13Z)/22:2(13Z,16Z)); TG(22:2(13Z,16Z)/22:1(13Z)/22:4(7Z,10Z,13Z,16Z)); TG(22:2(13Z,16Z)/22:1(13Z)/22:5(4Z,7Z,10Z,13Z,16Z)); TG(22:2(13Z,16Z)/22:1(13Z)/18:3(9Z,12Z,15Z)); TG(22:2(13Z,16Z)/22:1(13Z)/18:4(6Z,9Z,12Z,15Z)); TG(22:2(13Z,16Z)/22:1(13Z)/20:4(8Z,11Z,14Z,17Z)); TG(22:2(13Z,16Z)/22:1(13Z)/20:5(5Z,8Z,11Z,14Z,17Z)); TG(22:2(13Z,16Z)/22:1(13Z)/22:5(7Z,10Z,13Z,16Z,19Z)); TG(22:2(13Z,16Z)/22:1(13Z)/22:6(4Z,7Z,10Z,13Z,16Z,19Z)); TG(22:2(13Z,16Z)/22:1(13Z)/O-18:0); TG(22:2(13Z,16Z)/24:1(15Z)/22:2(13Z,16Z)); TG(22:2(13Z,16Z)/24:1(15Z)/22:4(7Z,10Z,13Z,16Z)); TG(22:2(13Z,16Z)/24:1(15Z)/22:5(4Z,7Z,10Z,13Z,16Z)); TG(22:2(13Z,16Z)/24:1(15Z)/18:3(9Z,12Z,15Z)); TG(22:2(13Z,16Z)/24:1(15Z)/18:4(6Z,9Z,12Z,15Z)); TG(22:2(13Z,16Z)/24:1(15Z)/20:4(8Z,11Z,14Z,17Z)); TG(22:2(13Z,16Z)/24:1(15Z)/20:5(5Z,8Z,11Z,14Z,17Z)); TG(22:2(13Z,16Z)/24:1(15Z)/22:5(7Z,10Z,13Z,16Z,19Z)); TG(22:2(13Z,16Z)/24:1(15Z)/22:6(4Z,7Z,10Z,13Z,16Z,19Z)); TG(22:2(13Z,16Z)/24:1(15Z)/O-18:0); TG(22:2(13Z,16Z)/18:2(9Z,12Z)/22:2(13Z,16Z)); TG(22:2(13Z,16Z)/18:2(9Z,12Z)/22:4(7Z,10Z,13Z,16Z)); TG(22:2(13Z,16Z)/18:2(9Z,12Z)/22:5(4Z,7Z,10Z,13Z,16Z)); TG(22:2(13Z,16Z)/18:2(9Z,12Z)/18:3(9Z,12Z,15Z)); TG(22:2(13Z,16Z)/18:2(9Z,12Z)/18:4(6Z,9Z,12Z,15Z)); TG(22:2(13Z,16Z)/18:2(9Z,12Z)/20:4(8Z,11Z,14Z,17Z)); TG(22:2(13Z,16Z)/18:2(9Z,12Z)/20:5(5Z,8Z,11Z,14Z,17Z)); TG(22:2(13Z,16Z)/18:2(9Z,12Z)/22:5(7Z,10Z,13Z,16Z,19Z)); TG(22:2(13Z,16Z)/18:2(9Z,12Z)/22:6(4Z,7Z,10Z,13Z,16Z,19Z)); TG(22:2(13Z,16Z)/18:2(9Z,12Z)/O-18:0); TG(22:2(13Z,16Z)/18:3(6Z,9Z,12Z)/22:2(13Z,16Z)); TG(22:2(13Z,16Z)/18:3(6Z,9Z,12Z)/22:4(7Z,10Z,13Z,16Z)); TG(22:2(13Z,16Z)/18:3(6Z,9Z,12Z)/22:5(4Z,7Z,10Z,13Z,16Z)); TG(22:2(13Z,16Z)/18:3(6Z,9Z,12Z)/18:3(9Z,12Z,15Z)); TG(22:2(13Z,16Z)/18:3(6Z,9Z,12Z)/18:4(6Z,9Z,12Z,15Z)); TG(22:2(13Z,16Z)/18:3(6Z,9Z,12Z)/20:4(8Z,11Z,14Z,17Z)); TG(22:2(13Z,16Z)/18:3(6Z,9Z,12Z)/20:5(5Z,8Z,11Z,14Z,17Z)); TG(22:2(13Z,16Z)/18:3(6Z,9Z,12Z)/22:5(7Z,10Z,13Z,16Z,19Z)); TG(22:2(13Z,16Z)/18:3(6Z,9Z,12Z)/22:6(4Z,7Z,10Z,13Z,16Z,19Z)); TG(22:2(13Z,16Z)/18:3(6Z,9Z,12Z)/O-18:0); TG(22:2(13Z,16Z)/20:2n6/22:2(13Z,16Z)); TG(22:2(13Z,16Z)/20:2n6/22:4(7Z,10Z,13Z,16Z)); TG(22:2(13Z,16Z)/20:2n6/22:5(4Z,7Z,10Z,13Z,16Z)); TG(22:2(13Z,16Z)/20:2n6/18:3(9Z,12Z,15Z)); TG(22:2(13Z,16Z)/20:2n6/18:4(6Z,9Z,12Z,15Z)); TG(22:2(13Z,16Z)/20:2n6/20:4(8Z,11Z,14Z,17Z)); TG(22:2(13Z,16Z)/20:2n6/20:5(5Z,8Z,11Z,14Z,17Z)); TG(22:2(13Z,16Z)/20:2n6/22:5(7Z,10Z,13Z,16Z,19Z)); TG(22:2(13Z,16Z)/20:2n6/22:6(4Z,7Z,10Z,13Z,16Z,19Z)); TG(22:2(13Z,16Z)/20:2n6/O-18:0); TG(22:2(13Z,16Z)/20:3n6/22:2(13Z,16Z)); TG(22:2(13Z,16Z)/20:3n6/22:4(7Z,10Z,13Z,16Z)); TG(22:2(13Z,16Z)/20:3n6/22:5(4Z,7Z,10Z,13Z,16Z)); TG(22:2(13Z,16Z)/20:3n6/18:3(9Z,12Z,15Z)); TG(22:2(13Z,16Z)/20:3n6/18:4(6Z,9Z,12Z,15Z)); TG(22:2(13Z,16Z)/20:3n6/20:4(8Z,11Z,14Z,17Z)); TG(22:2(13Z,16Z)/20:3n6/20:5(5Z,8Z,11Z,14Z,17Z)); TG(22:2(13Z,16Z)/20:3n6/22:5(7Z,10Z,13Z,16Z,19Z)); TG(22:2(13Z,16Z)/20:3n6/22:6(4Z,7Z,10Z,13Z,16Z,19Z)); TG(22:2(13Z,16Z)/20:3n6/O-18:0); TG(22:2(13Z,16Z)/20:4(5Z,8Z,11Z,14Z)/22:2(13Z,16Z)); TG(22:2(13Z,16Z)/20:4(5Z,8Z,11Z,14Z)/22:4(7Z,10Z,13Z,16Z)); TG(22:2(13Z,16Z)/20:4(5Z,8Z,11Z,14Z)/22:5(4Z,7Z,10Z,13Z,16Z)); TG(22:2(13Z,16Z)/20:4(5Z,8Z,11Z,14Z)/18:3(9Z,12Z,15Z)); TG(22:2(13Z,16Z)/20:4(5Z,8Z,11Z,14Z)/18:4(6Z,9Z,12Z,15Z)); TG(22:2(13Z,16Z)/20:4(5Z,8Z,11Z,14Z)/20:4(8Z,11Z,14Z,17Z)); TG(22:2(13Z,16Z)/20:4(5Z,8Z,11Z,14Z)/20:5(5Z,8Z,11Z,14Z,17Z)); TG(22:2(13Z,16Z)/20:4(5Z,8Z,11Z,14Z)/22:5(7Z,10Z,13Z,16Z,19Z)); TG(22:2(13Z,16Z)/20:4(5Z,8Z,11Z,14Z)/22:6(4Z,7Z,10Z,13Z,16Z,19Z)); TG(22:2(13Z,16Z)/20:4(5Z,8Z,11Z,14Z)/O-18:0); TG(22:2(13Z,16Z)/22:2(13Z,16Z)/22:2(13Z,16Z)); TG(22:2(13Z,16Z)/22:2(13Z,16Z)/22:4(7Z,10Z,13Z,16Z)); TG(22:2(13Z,16Z)/22:2(13Z,16Z)/22:5(4Z,7Z,10Z,13Z,16Z)); TG(22:2(13Z,16Z)/22:2(13Z,16Z)/18:3(9Z,12Z,15Z)); TG(22:2(13Z,16Z)/22:2(13Z,16Z)/18:4(6Z,9Z,12Z,15Z)); TG(22:2(13Z,16Z)/22:2(13Z,16Z)/20:4(8Z,11Z,14Z,17Z)); TG(22:2(13Z,16Z)/22:2(13Z,16Z)/20:5(5Z,8Z,11Z,14Z,17Z)); TG(22:2(13Z,16Z)/22:2(13Z,16Z)/22:5(7Z,10Z,13Z,16Z,19Z)); TG(22:2(13Z,16Z)/22:2(13Z,16Z)/22:6(4Z,7Z,10Z,13Z,16Z,19Z)); TG(22:2(13Z,16Z)/22:2(13Z,16Z)/O-18:0); TG(22:2(13Z,16Z)/22:4(7Z,10Z,13Z,16Z)/22:2(13Z,16Z)); TG(22:2(13Z,16Z)/22:4(7Z,10Z,13Z,16Z)/22:4(7Z,10Z,13Z,16Z)); TG(22:2(13Z,16Z)/22:4(7Z,10Z,13Z,16Z)/22:5(4Z,7Z,10Z,13Z,16Z)); TG(22:2(13Z,16Z)/22:4(7Z,10Z,13Z,16Z)/18:3(9Z,12Z,15Z)); TG(22:2(13Z,16Z)/22:4(7Z,10Z,13Z,16Z)/18:4(6Z,9Z,12Z,15Z)); TG(22:2(13Z,16Z)/22:4(7Z,10Z,13Z,16Z)/20:4(8Z,11Z,14Z,17Z)); TG(22:2(13Z,16Z)/22:4(7Z,10Z,13Z,16Z)/20:5(5Z,8Z,11Z,14Z,17Z)); TG(22:2(13Z,16Z)/22:4(7Z,10Z,13Z,16Z)/22:5(7Z,10Z,13Z,16Z,19Z)); TG(22:2(13Z,16Z)/22:4(7Z,10Z,13Z,16Z)/22:6(4Z,7Z,10Z,13Z,16Z,19Z)); TG(22:2(13Z,16Z)/22:4(7Z,10Z,13Z,16Z)/O-18:0); TG(22:2(13Z,16Z)/22:5(4Z,7Z,10Z,13Z,16Z)/22:2(13Z,16Z)); TG(22:2(13Z,16Z)/22:5(4Z,7Z,10Z,13Z,16Z)/22:4(7Z,10Z,13Z,16Z)); TG(22:2(13Z,16Z)/22:5(4Z,7Z,10Z,13Z,16Z)/22:5(4Z,7Z,10Z,13Z,16Z)); TG(22:2(13Z,16Z)/22:5(4Z,7Z,10Z,13Z,16Z)/18:3(9Z,12Z,15Z)); TG(22:2(13Z,16Z)/22:5(4Z,7Z,10Z,13Z,16Z)/18:4(6Z,9Z,12Z,15Z)); TG(22:2(13Z,16Z)/22:5(4Z,7Z,10Z,13Z,16Z)/20:4(8Z,11Z,14Z,17Z)); TG(22:2(13Z,16Z)/22:5(4Z,7Z,10Z,13Z,16Z)/20:5(5Z,8Z,11Z,14Z,17Z)); TG(22:2(13Z,16Z)/22:5(4Z,7Z,10Z,13Z,16Z)/22:5(7Z,10Z,13Z,16Z,19Z)); TG(22:2(13Z,16Z)/22:5(4Z,7Z,10Z,13Z,16Z)/22:6(4Z,7Z,10Z,13Z,16Z,19Z)); TG(22:2(13Z,16Z)/22:5(4Z,7Z,10Z,13Z,16Z)/O-18:0); TG(22:2(13Z,16Z)/18:3(9Z,12Z,15Z)/22:2(13Z,16Z)); TG(22:2(13Z,16Z)/18:3(9Z,12Z,15Z)/22:4(7Z,10Z,13Z,16Z)); TG(22:2(13Z,16Z)/18:3(9Z,12Z,15Z)/22:5(4Z,7Z,10Z,13Z,16Z)); TG(22:2(13Z,16Z)/18:3(9Z,12Z,15Z)/18:3(9Z,12Z,15Z)); TG(22:2(13Z,16Z)/18:3(9Z,12Z,15Z)/18:4(6Z,9Z,12Z,15Z)); TG(22:2(13Z,16Z)/18:3(9Z,12Z,15Z)/20:4(8Z,11Z,14Z,17Z)); TG(22:2(13Z,16Z)/18:3(9Z,12Z,15Z)/20:5(5Z,8Z,11Z,14Z,17Z)); TG(22:2(13Z,16Z)/18:3(9Z,12Z,15Z)/22:5(7Z,10Z,13Z,16Z,19Z)); TG(22:2(13Z,16Z)/18:3(9Z,12Z,15Z)/22:6(4Z,7Z,10Z,13Z,16Z,19Z)); TG(22:2(13Z,16Z)/18:3(9Z,12Z,15Z)/O-18:0); TG(22:2(13Z,16Z)/18:4(6Z,9Z,12Z,15Z)/22:2(13Z,16Z)); TG(22:2(13Z,16Z)/18:4(6Z,9Z,12Z,15Z)/22:4(7Z,10Z,13Z,16Z)); TG(22:2(13Z,16Z)/18:4(6Z,9Z,12Z,15Z)/22:5(4Z,7Z,10Z,13Z,16Z)); TG(22:2(13Z,16Z)/18:4(6Z,9Z,12Z,15Z)/18:3(9Z,12Z,15Z)); TG(22:2(13Z,16Z)/18:4(6Z,9Z,12Z,15Z)/18:4(6Z,9Z,12Z,15Z)); TG(22:2(13Z,16Z)/18:4(6Z,9Z,12Z,15Z)/20:4(8Z,11Z,14Z,17Z)); TG(22:2(13Z,16Z)/18:4(6Z,9Z,12Z,15Z)/20:5(5Z,8Z,11Z,14Z,17Z)); TG(22:2(13Z,16Z)/18:4(6Z,9Z,12Z,15Z)/22:5(7Z,10Z,13Z,16Z,19Z)); TG(22:2(13Z,16Z)/18:4(6Z,9Z,12Z,15Z)/22:6(4Z,7Z,10Z,13Z,16Z,19Z)); TG(22:2(13Z,16Z)/18:4(6Z,9Z,12Z,15Z)/O-18:0); TG(22:2(13Z,16Z)/20:4(8Z,11Z,14Z,17Z)/22:2(13Z,16Z)); TG(22:2(13Z,16Z)/20:4(8Z,11Z,14Z,17Z)/22:4(7Z,10Z,13Z,16Z)); TG(22:2(13Z,16Z)/20:4(8Z,11Z,14Z,17Z)/22:5(4Z,7Z,10Z,13Z,16Z)); TG(22:2(13Z,16Z)/20:4(8Z,11Z,14Z,17Z)/18:3(9Z,12Z,15Z)); TG(22:2(13Z,16Z)/20:4(8Z,11Z,14Z,17Z)/18:4(6Z,9Z,12Z,15Z)); TG(22:2(13Z,16Z)/20:4(8Z,11Z,14Z,17Z)/20:4(8Z,11Z,14Z,17Z)); TG(22:2(13Z,16Z)/20:4(8Z,11Z,14Z,17Z)/20:5(5Z,8Z,11Z,14Z,17Z)); TG(22:2(13Z,16Z)/20:4(8Z,11Z,14Z,17Z)/22:5(7Z,10Z,13Z,16Z,19Z)); TG(22:2(13Z,16Z)/20:4(8Z,11Z,14Z,17Z)/22:6(4Z,7Z,10Z,13Z,16Z,19Z)); TG(22:2(13Z,16Z)/20:4(8Z,11Z,14Z,17Z)/O-18:0); TG(22:2(13Z,16Z)/20:5(5Z,8Z,11Z,14Z,17Z)/22:2(13Z,16Z)); TG(22:2(13Z,16Z)/20:5(5Z,8Z,11Z,14Z,17Z)/22:4(7Z,10Z,13Z,16Z)); TG(22:2(13Z,16Z)/20:5(5Z,8Z,11Z,14Z,17Z)/22:5(4Z,7Z,10Z,13Z,16Z)); TG(22:2(13Z,16Z)/20:5(5Z,8Z,11Z,14Z,17Z)/18:3(9Z,12Z,15Z)); TG(22:2(13Z,16Z)/20:5(5Z,8Z,11Z,14Z,17Z)/18:4(6Z,9Z,12Z,15Z)); TG(22:2(13Z,16Z)/20:5(5Z,8Z,11Z,14Z,17Z)/20:4(8Z,11Z,14Z,17Z)); TG(22:2(13Z,16Z)/20:5(5Z,8Z,11Z,14Z,17Z)/20:5(5Z,8Z,11Z,14Z,17Z)); TG(22:2(13Z,16Z)/20:5(5Z,8Z,11Z,14Z,17Z)/22:5(7Z,10Z,13Z,16Z,19Z)); TG(22:2(13Z,16Z)/20:5(5Z,8Z,11Z,14Z,17Z)/22:6(4Z,7Z,10Z,13Z,16Z,19Z)); TG(22:2(13Z,16Z)/20:5(5Z,8Z,11Z,14Z,17Z)/O-18:0); TG(22:2(13Z,16Z)/22:5(7Z,10Z,13Z,16Z,19Z)/22:2(13Z,16Z)); TG(22:2(13Z,16Z)/22:5(7Z,10Z,13Z,16Z,19Z)/22:4(7Z,10Z,13Z,16Z)); TG(22:2(13Z,16Z)/22:5(7Z,10Z,13Z,16Z,19Z)/22:5(4Z,7Z,10Z,13Z,16Z)); TG(22:2(13Z,16Z)/22:5(7Z,10Z,13Z,16Z,19Z)/18:3(9Z,12Z,15Z)); TG(22:2(13Z,16Z)/22:5(7Z,10Z,13Z,16Z,19Z)/18:4(6Z,9Z,12Z,15Z)); TG(22:2(13Z,16Z)/22:5(7Z,10Z,13Z,16Z,19Z)/20:4(8Z,11Z,14Z,17Z)); TG(22:2(13Z,16Z)/22:5(7Z,10Z,13Z,16Z,19Z)/20:5(5Z,8Z,11Z,14Z,17Z)); TG(22:2(13Z,16Z)/22:5(7Z,10Z,13Z,16Z,19Z)/22:5(7Z,10Z,13Z,16Z,19Z)); TG(22:2(13Z,16Z)/22:5(7Z,10Z,13Z,16Z,19Z)/22:6(4Z,7Z,10Z,13Z,16Z,19Z)); TG(22:2(13Z,16Z)/22:5(7Z,10Z,13Z,16Z,19Z)/O-18:0); TG(22:2(13Z,16Z)/22:6(4Z,7Z,10Z,13Z,16Z,19Z)/22:2(13Z,16Z)); TG(22:2(13Z,16Z)/22:6(4Z,7Z,10Z,13Z,16Z,19Z)/22:4(7Z,10Z,13Z,16Z)); TG(22:2(13Z,16Z)/22:6(4Z,7Z,10Z,13Z,16Z,19Z)/22:5(4Z,7Z,10Z,13Z,16Z)); TG(22:2(13Z,16Z)/22:6(4Z,7Z,10Z,13Z,16Z,19Z)/18:3(9Z,12Z,15Z)); TG(22:2(13Z,16Z)/22:6(4Z,7Z,10Z,13Z,16Z,19Z)/18:4(6Z,9Z,12Z,15Z)); TG(22:2(13Z,16Z)/22:6(4Z,7Z,10Z,13Z,16Z,19Z)/20:4(8Z,11Z,14Z,17Z)); TG(22:2(13Z,16Z)/22:6(4Z,7Z,10Z,13Z,16Z,19Z)/20:5(5Z,8Z,11Z,14Z,17Z)); TG(22:2(13Z,16Z)/22:6(4Z,7Z,10Z,13Z,16Z,19Z)/22:5(7Z,10Z,13Z,16Z,19Z)); TG(22:2(13Z,16Z)/22:6(4Z,7Z,10Z,13Z,16Z,19Z)/22:6(4Z,7Z,10Z,13Z,16Z,19Z)); TG(22:2(13Z,16Z)/22:6(4Z,7Z,10Z,13Z,16Z,19Z)/O-18:0); TG(22:2(13Z,16Z)/O-18:0/22:2(13Z,16Z)); TG(22:2(13Z,16Z)/O-18:0/22:4(7Z,10Z,13Z,16Z)); TG(22:2(13Z,16Z)/O-18:0/22:5(4Z,7Z,10Z,13Z,16Z)); TG(22:2(13Z,16Z)/O-18:0/18:3(9Z,12Z,15Z)); TG(22:2(13Z,16Z)/O-18:0/18:4(6Z,9Z,12Z,15Z)); TG(22:2(13Z,16Z)/O-18:0/20:4(8Z,11Z,14Z,17Z)); TG(22:2(13Z,16Z)/O-18:0/20:5(5Z,8Z,11Z,14Z,17Z)); TG(22:2(13Z,16Z)/O-18:0/22:5(7Z,10Z,13Z,16Z,19Z)); TG(22:2(13Z,16Z)/O-18:0/22:6(4Z,7Z,10Z,13Z,16Z,19Z)); TG(22:4(7Z,10Z,13Z,16Z)/14:0/22:4(7Z,10Z,13Z,16Z)); TG(22:4(7Z,10Z,13Z,16Z)/14:0/22:5(4Z,7Z,10Z,13Z,16Z)); TG(22:4(7Z,10Z,13Z,16Z)/14:0/18:3(9Z,12Z,15Z)); TG(22:4(7Z,10Z,13Z,16Z)/14:0/18:4(6Z,9Z,12Z,15Z)); TG(22:4(7Z,10Z,13Z,16Z)/14:0/20:4(8Z,11Z,14Z,17Z)); TG(22:4(7Z,10Z,13Z,16Z)/14:0/20:5(5Z,8Z,11Z,14Z,17Z)); TG(22:4(7Z,10Z,13Z,16Z)/14:0/22:5(7Z,10Z,13Z,16Z,19Z)); TG(22:4(7Z,10Z,13Z,16Z)/14:0/22:6(4Z,7Z,10Z,13Z,16Z,19Z)); TG(22:4(7Z,10Z,13Z,16Z)/14:0/O-18:0); TG(22:4(7Z,10Z,13Z,16Z)/15:0/22:4(7Z,10Z,13Z,16Z)); TG(22:4(7Z,10Z,13Z,16Z)/15:0/22:5(4Z,7Z,10Z,13Z,16Z)); TG(22:4(7Z,10Z,13Z,16Z)/15:0/18:3(9Z,12Z,15Z)); TG(22:4(7Z,10Z,13Z,16Z)/15:0/18:4(6Z,9Z,12Z,15Z)); TG(22:4(7Z,10Z,13Z,16Z)/15:0/20:4(8Z,11Z,14Z,17Z)); TG(22:4(7Z,10Z,13Z,16Z)/15:0/20:5(5Z,8Z,11Z,14Z,17Z)); TG(22:4(7Z,10Z,13Z,16Z)/15:0/22:5(7Z,10Z,13Z,16Z,19Z)); TG(22:4(7Z,10Z,13Z,16Z)/15:0/22:6(4Z,7Z,10Z,13Z,16Z,19Z)); TG(22:4(7Z,10Z,13Z,16Z)/15:0/O-18:0); TG(22:4(7Z,10Z,13Z,16Z)/16:0/22:4(7Z,10Z,13Z,16Z)); TG(22:4(7Z,10Z,13Z,16Z)/16:0/22:5(4Z,7Z,10Z,13Z,16Z)); TG(22:4(7Z,10Z,13Z,16Z)/16:0/18:3(9Z,12Z,15Z)); TG(22:4(7Z,10Z,13Z,16Z)/16:0/18:4(6Z,9Z,12Z,15Z)); TG(22:4(7Z,10Z,13Z,16Z)/16:0/20:4(8Z,11Z,14Z,17Z)); TG(22:4(7Z,10Z,13Z,16Z)/16:0/20:5(5Z,8Z,11Z,14Z,17Z)); TG(22:4(7Z,10Z,13Z,16Z)/16:0/22:5(7Z,10Z,13Z,16Z,19Z)); TG(22:4(7Z,10Z,13Z,16Z)/16:0/22:6(4Z,7Z,10Z,13Z,16Z,19Z)); TG(22:4(7Z,10Z,13Z,16Z)/16:0/O-18:0); TG(22:4(7Z,10Z,13Z,16Z)/18:0/22:4(7Z,10Z,13Z,16Z)); TG(22:4(7Z,10Z,13Z,16Z)/18:0/22:5(4Z,7Z,10Z,13Z,16Z)); TG(22:4(7Z,10Z,13Z,16Z)/18:0/18:3(9Z,12Z,15Z)); TG(22:4(7Z,10Z,13Z,16Z)/18:0/18:4(6Z,9Z,12Z,15Z)); TG(22:4(7Z,10Z,13Z,16Z)/18:0/20:4(8Z,11Z,14Z,17Z)); TG(22:4(7Z,10Z,13Z,16Z)/18:0/20:5(5Z,8Z,11Z,14Z,17Z)); TG(22:4(7Z,10Z,13Z,16Z)/18:0/22:5(7Z,10Z,13Z,16Z,19Z)); TG(22:4(7Z,10Z,13Z,16Z)/18:0/22:6(4Z,7Z,10Z,13Z,16Z,19Z)); TG(22:4(7Z,10Z,13Z,16Z)/18:0/O-18:0); TG(22:4(7Z,10Z,13Z,16Z)/20:0/22:4(7Z,10Z,13Z,16Z)); TG(22:4(7Z,10Z,13Z,16Z)/20:0/22:5(4Z,7Z,10Z,13Z,16Z)); TG(22:4(7Z,10Z,13Z,16Z)/20:0/18:3(9Z,12Z,15Z)); TG(22:4(7Z,10Z,13Z,16Z)/20:0/18:4(6Z,9Z,12Z,15Z)); TG(22:4(7Z,10Z,13Z,16Z)/20:0/20:4(8Z,11Z,14Z,17Z)); TG(22:4(7Z,10Z,13Z,16Z)/20:0/20:5(5Z,8Z,11Z,14Z,17Z)); TG(22:4(7Z,10Z,13Z,16Z)/20:0/22:5(7Z,10Z,13Z,16Z,19Z)); TG(22:4(7Z,10Z,13Z,16Z)/20:0/22:6(4Z,7Z,10Z,13Z,16Z,19Z)); TG(22:4(7Z,10Z,13Z,16Z)/20:0/O-18:0); TG(22:4(7Z,10Z,13Z,16Z)/22:0/22:4(7Z,10Z,13Z,16Z)); TG(22:4(7Z,10Z,13Z,16Z)/22:0/22:5(4Z,7Z,10Z,13Z,16Z)); TG(22:4(7Z,10Z,13Z,16Z)/22:0/18:3(9Z,12Z,15Z)); TG(22:4(7Z,10Z,13Z,16Z)/22:0/18:4(6Z,9Z,12Z,15Z)); TG(22:4(7Z,10Z,13Z,16Z)/22:0/20:4(8Z,11Z,14Z,17Z)); TG(22:4(7Z,10Z,13Z,16Z)/22:0/20:5(5Z,8Z,11Z,14Z,17Z)); TG(22:4(7Z,10Z,13Z,16Z)/22:0/22:5(7Z,10Z,13Z,16Z,19Z)); TG(22:4(7Z,10Z,13Z,16Z)/22:0/22:6(4Z,7Z,10Z,13Z,16Z,19Z)); TG(22:4(7Z,10Z,13Z,16Z)/22:0/O-18:0); TG(22:4(7Z,10Z,13Z,16Z)/24:0/22:4(7Z,10Z,13Z,16Z)); TG(22:4(7Z,10Z,13Z,16Z)/24:0/22:5(4Z,7Z,10Z,13Z,16Z)); TG(22:4(7Z,10Z,13Z,16Z)/24:0/18:3(9Z,12Z,15Z)); TG(22:4(7Z,10Z,13Z,16Z)/24:0/18:4(6Z,9Z,12Z,15Z)); TG(22:4(7Z,10Z,13Z,16Z)/24:0/20:4(8Z,11Z,14Z,17Z)); TG(22:4(7Z,10Z,13Z,16Z)/24:0/20:5(5Z,8Z,11Z,14Z,17Z)); TG(22:4(7Z,10Z,13Z,16Z)/24:0/22:5(7Z,10Z,13Z,16Z,19Z)); TG(22:4(7Z,10Z,13Z,16Z)/24:0/22:6(4Z,7Z,10Z,13Z,16Z,19Z)); TG(22:4(7Z,10Z,13Z,16Z)/24:0/O-18:0); TG(22:4(7Z,10Z,13Z,16Z)/14:1(9Z)/22:4(7Z,10Z,13Z,16Z)); TG(22:4(7Z,10Z,13Z,16Z)/14:1(9Z)/22:5(4Z,7Z,10Z,13Z,16Z)); TG(22:4(7Z,10Z,13Z,16Z)/14:1(9Z)/18:3(9Z,12Z,15Z)); TG(22:4(7Z,10Z,13Z,16Z)/14:1(9Z)/18:4(6Z,9Z,12Z,15Z)); TG(22:4(7Z,10Z,13Z,16Z)/14:1(9Z)/20:4(8Z,11Z,14Z,17Z)); TG(22:4(7Z,10Z,13Z,16Z)/14:1(9Z)/20:5(5Z,8Z,11Z,14Z,17Z)); TG(22:4(7Z,10Z,13Z,16Z)/14:1(9Z)/22:5(7Z,10Z,13Z,16Z,19Z)); TG(22:4(7Z,10Z,13Z,16Z)/14:1(9Z)/22:6(4Z,7Z,10Z,13Z,16Z,19Z)); TG(22:4(7Z,10Z,13Z,16Z)/14:1(9Z)/O-18:0); TG(22:4(7Z,10Z,13Z,16Z)/16:1(9Z)/22:4(7Z,10Z,13Z,16Z)); TG(22:4(7Z,10Z,13Z,16Z)/16:1(9Z)/22:5(4Z,7Z,10Z,13Z,16Z)); TG(22:4(7Z,10Z,13Z,16Z)/16:1(9Z)/18:3(9Z,12Z,15Z)); TG(22:4(7Z,10Z,13Z,16Z)/16:1(9Z)/18:4(6Z,9Z,12Z,15Z)); TG(22:4(7Z,10Z,13Z,16Z)/16:1(9Z)/20:4(8Z,11Z,14Z,17Z)); TG(22:4(7Z,10Z,13Z,16Z)/16:1(9Z)/20:5(5Z,8Z,11Z,14Z,17Z)); TG(22:4(7Z,10Z,13Z,16Z)/16:1(9Z)/22:5(7Z,10Z,13Z,16Z,19Z)); TG(22:4(7Z,10Z,13Z,16Z)/16:1(9Z)/22:6(4Z,7Z,10Z,13Z,16Z,19Z)); TG(22:4(7Z,10Z,13Z,16Z)/16:1(9Z)/O-18:0); TG(22:4(7Z,10Z,13Z,16Z)/18:1(11Z)/22:4(7Z,10Z,13Z,16Z)); TG(22:4(7Z,10Z,13Z,16Z)/18:1(11Z)/22:5(4Z,7Z,10Z,13Z,16Z)); TG(22:4(7Z,10Z,13Z,16Z)/18:1(11Z)/18:3(9Z,12Z,15Z)); TG(22:4(7Z,10Z,13Z,16Z)/18:1(11Z)/18:4(6Z,9Z,12Z,15Z)); TG(22:4(7Z,10Z,13Z,16Z)/18:1(11Z)/20:4(8Z,11Z,14Z,17Z)); TG(22:4(7Z,10Z,13Z,16Z)/18:1(11Z)/20:5(5Z,8Z,11Z,14Z,17Z)); TG(22:4(7Z,10Z,13Z,16Z)/18:1(11Z)/22:5(7Z,10Z,13Z,16Z,19Z)); TG(22:4(7Z,10Z,13Z,16Z)/18:1(11Z)/22:6(4Z,7Z,10Z,13Z,16Z,19Z)); TG(22:4(7Z,10Z,13Z,16Z)/18:1(11Z)/O-18:0); TG(22:4(7Z,10Z,13Z,16Z)/18:1(9Z)/22:4(7Z,10Z,13Z,16Z)); TG(22:4(7Z,10Z,13Z,16Z)/18:1(9Z)/22:5(4Z,7Z,10Z,13Z,16Z)); TG(22:4(7Z,10Z,13Z,16Z)/18:1(9Z)/18:3(9Z,12Z,15Z)); TG(22:4(7Z,10Z,13Z,16Z)/18:1(9Z)/18:4(6Z,9Z,12Z,15Z)); TG(22:4(7Z,10Z,13Z,16Z)/18:1(9Z)/20:4(8Z,11Z,14Z,17Z)); TG(22:4(7Z,10Z,13Z,16Z)/18:1(9Z)/20:5(5Z,8Z,11Z,14Z,17Z)); TG(22:4(7Z,10Z,13Z,16Z)/18:1(9Z)/22:5(7Z,10Z,13Z,16Z,19Z)); TG(22:4(7Z,10Z,13Z,16Z)/18:1(9Z)/22:6(4Z,7Z,10Z,13Z,16Z,19Z)); TG(22:4(7Z,10Z,13Z,16Z)/18:1(9Z)/O-18:0); TG(22:4(7Z,10Z,13Z,16Z)/20:1(11Z)/22:4(7Z,10Z,13Z,16Z)); TG(22:4(7Z,10Z,13Z,16Z)/20:1(11Z)/22:5(4Z,7Z,10Z,13Z,16Z)); TG(22:4(7Z,10Z,13Z,16Z)/20:1(11Z)/18:3(9Z,12Z,15Z)); TG(22:4(7Z,10Z,13Z,16Z)/20:1(11Z)/18:4(6Z,9Z,12Z,15Z)); TG(22:4(7Z,10Z,13Z,16Z)/20:1(11Z)/20:4(8Z,11Z,14Z,17Z)); TG(22:4(7Z,10Z,13Z,16Z)/20:1(11Z)/20:5(5Z,8Z,11Z,14Z,17Z)); TG(22:4(7Z,10Z,13Z,16Z)/20:1(11Z)/22:5(7Z,10Z,13Z,16Z,19Z)); TG(22:4(7Z,10Z,13Z,16Z)/20:1(11Z)/22:6(4Z,7Z,10Z,13Z,16Z,19Z)); TG(22:4(7Z,10Z,13Z,16Z)/20:1(11Z)/O-18:0); TG(22:4(7Z,10Z,13Z,16Z)/20:3(5Z,8Z,11Z)/22:4(7Z,10Z,13Z,16Z)); TG(22:4(7Z,10Z,13Z,16Z)/20:3(5Z,8Z,11Z)/22:5(4Z,7Z,10Z,13Z,16Z)); TG(22:4(7Z,10Z,13Z,16Z)/20:3(5Z,8Z,11Z)/18:3(9Z,12Z,15Z)); TG(22:4(7Z,10Z,13Z,16Z)/20:3(5Z,8Z,11Z)/18:4(6Z,9Z,12Z,15Z)); TG(22:4(7Z,10Z,13Z,16Z)/20:3(5Z,8Z,11Z)/20:4(8Z,11Z,14Z,17Z)); TG(22:4(7Z,10Z,13Z,16Z)/20:3(5Z,8Z,11Z)/20:5(5Z,8Z,11Z,14Z,17Z)); TG(22:4(7Z,10Z,13Z,16Z)/20:3(5Z,8Z,11Z)/22:5(7Z,10Z,13Z,16Z,19Z)); TG(22:4(7Z,10Z,13Z,16Z)/20:3(5Z,8Z,11Z)/22:6(4Z,7Z,10Z,13Z,16Z,19Z)); TG(22:4(7Z,10Z,13Z,16Z)/20:3(5Z,8Z,11Z)/O-18:0); TG(22:4(7Z,10Z,13Z,16Z)/22:1(13Z)/22:4(7Z,10Z,13Z,16Z)); TG(22:4(7Z,10Z,13Z,16Z)/22:1(13Z)/22:5(4Z,7Z,10Z,13Z,16Z)); TG(22:4(7Z,10Z,13Z,16Z)/22:1(13Z)/18:3(9Z,12Z,15Z)); TG(22:4(7Z,10Z,13Z,16Z)/22:1(13Z)/18:4(6Z,9Z,12Z,15Z)); TG(22:4(7Z,10Z,13Z,16Z)/22:1(13Z)/20:4(8Z,11Z,14Z,17Z)); TG(22:4(7Z,10Z,13Z,16Z)/22:1(13Z)/20:5(5Z,8Z,11Z,14Z,17Z)); TG(22:4(7Z,10Z,13Z,16Z)/22:1(13Z)/22:5(7Z,10Z,13Z,16Z,19Z)); TG(22:4(7Z,10Z,13Z,16Z)/22:1(13Z)/22:6(4Z,7Z,10Z,13Z,16Z,19Z)); TG(22:4(7Z,10Z,13Z,16Z)/22:1(13Z)/O-18:0); TG(22:4(7Z,10Z,13Z,16Z)/24:1(15Z)/22:4(7Z,10Z,13Z,16Z)); TG(22:4(7Z,10Z,13Z,16Z)/24:1(15Z)/22:5(4Z,7Z,10Z,13Z,16Z)); TG(22:4(7Z,10Z,13Z,16Z)/24:1(15Z)/18:3(9Z,12Z,15Z)); TG(22:4(7Z,10Z,13Z,16Z)/24:1(15Z)/18:4(6Z,9Z,12Z,15Z)); TG(22:4(7Z,10Z,13Z,16Z)/24:1(15Z)/20:4(8Z,11Z,14Z,17Z)); TG(22:4(7Z,10Z,13Z,16Z)/24:1(15Z)/20:5(5Z,8Z,11Z,14Z,17Z)); TG(22:4(7Z,10Z,13Z,16Z)/24:1(15Z)/22:5(7Z,10Z,13Z,16Z,19Z)); TG(22:4(7Z,10Z,13Z,16Z)/24:1(15Z)/22:6(4Z,7Z,10Z,13Z,16Z,19Z)); TG(22:4(7Z,10Z,13Z,16Z)/24:1(15Z)/O-18:0); TG(22:4(7Z,10Z,13Z,16Z)/18:2(9Z,12Z)/22:4(7Z,10Z,13Z,16Z)); TG(22:4(7Z,10Z,13Z,16Z)/18:2(9Z,12Z)/22:5(4Z,7Z,10Z,13Z,16Z)); TG(22:4(7Z,10Z,13Z,16Z)/18:2(9Z,12Z)/18:3(9Z,12Z,15Z))